CoA synthesis in Acinetobacter junii CIP 107470
Subsystem of AGORA2 Acinetobacter junii CIP 107470, a genome-scale metabolic model of Acinetobacter junii CIP 107470, version 2.01. It holds 12 reactions and 10 genes.

reaction | equation | compartment | EC | gene rule | PMID
acyl-carrier protein synthase | apoprotein + CoA → acyl carrier protein + H+ + adenosine 3,5-bismonophosphate(4-) | cytosol | 2.7.8.7 | - | -
ATP:Pantothenate 4-Phosphotransferase | ATP + pantetheine ⇌ ADP + H+ + Pantetheine 4-phosphate | cytosol | 2.7.1.33 | 1217666.3.2710_9.peg | -
Phosphopantetheine Adenylyltransferase (Ec 2.7.7.3) | ATP + H+ + Pantetheine 4-phosphate → Dephospho-CoA + Diphosphate | cytosol | - | 1217666.3.2645_15.peg | -
Dephospho Coenzyme A Kinase | ATP + Dephospho-CoA → ADP + CoA + H+ | cytosol | 2.7.1.24 | 1217666.3.3416_12.peg | -
2 dehydropantoate formaldehyde lyase 3 methyl 2 oxobutanoate forming | 2-Dehydropantoate ⇌ 3-methyl-2-oxobutanoate + formaldehyde | cytosol | - | F953_RS09380 | -
3-methyl-2-oxobutanoate hydroxymethyltransferase | 3-methyl-2-oxobutanoate + H2O + 5,10-Methylenetetrahydrofolate → 2-Dehydropantoate + 5,6,7,8-Tetrahydrofolate | cytosol | 2.1.2.11 | 1217666.3.257.peg | -
2 dehydropantoate 2 reductase | 2-Dehydropantoate + H+ + NADPH ⇌ NADP+ + (R)-Pantoate | cytosol | 1.1.1.169 | F953_RS00620 or ilvC | -
pantothenate synthase | beta-alanine + ATP + (R)-Pantoate → AMP + H+ + (R)-Pantothenate + Diphosphate | cytosol | 6.3.2.1 | 1217666.3.258.peg | -
Pantothenate Kinase | ATP + (R)-Pantothenate → D-4-Phosphopantothenate + ADP + H+ | cytosol | 2.7.1.33 | 1217666.3.2710_9.peg | -
Phosphopantothenate-Cysteine Ligase | D-4-Phosphopantothenate + ATP + L-cysteine → N-((R)-4-Phosphopantothenoyl)-L-cysteine + AMP + H+ + Diphosphate | cytosol | 6.3.2.-, 6.3.2.5 | F953_RS00500 | -
Phosphopantothenoylcysteine Decarboxylase | N-((R)-4-Phosphopantothenoyl)-L-cysteine + H+ → CO2 + Pantetheine 4-phosphate | cytosol | 4.1.1.36 | 1217666.3.167.peg | -
(R)-4-Phosphopantothenate:L-Cysteine Ligase Ec:6.3.2.5 | D-4-Phosphopantothenate + CTP + L-cysteine → N-((R)-4-Phosphopantothenoyl)-L-cysteine + CMP + H+ + Diphosphate | cytosol | 6.3.2.5 | 1217666.3.167.peg | -